# Cardiolipin Biosynthesis CL(i-12:0/18:2(9Z,11Z)/i-19:0/a-13:0) (SMP0049357, PW050265)

Organism: Homo sapiens
Category: Disease

## Description
Cardiolipin (CL) is an important component of the inner mitochondrial membrane where it constitutes about 20% of the total lipid composition. It is essential for the optimal function of numerous enzymes that are involved in mitochondrial energy metabolism. (Wikipedia) Cardiolipin biosynthesis occurs mainly in the mitochondria, but there also exists an alternative synthesis route for CDP-diacylglycerol that takes place in the endoplasmic reticulum. This second route may supplement this pathway. All membrane-localized enzymes are coloured dark green in the image. First, dihydroxyacetone phosphate (or glycerone phosphate) from glycolysis is used by the cytosolic enzyme glycerol-3-phosphate dehydrogenase [NAD(+)] to synthesize sn-glycerol 3-phosphate. Second, the mitochondrial outer membrane enzyme glycerol-3-phosphate acyltransferase esterifies an acyl-group to the sn-1 position of sn-glycerol 3-phosphate to form 1-acyl-sn-glycerol 3-phosphate (lysophosphatidic acid or LPA). Third, the enzyme 1-acyl-sn-glycerol-3-phosphate acyltransferase converts LPA into phosphatidic acid (PA or 1,2-diacyl-sn-glycerol 3-phosphate) by esterifying an acyl-group to the sn-2 position of the glycerol backbone. PA is then transferred to the inner mitochondrial membrane to continue cardiolipin synthesis. Fourth, magnesium-dependent phosphatidate cytidylyltransferase catalyzes the conversion of PA into CDP-diacylglycerol. Fifth, CDP-diacylglycerol--glycerol-3-phosphate 3-phosphatidyltransferase synthesizes phosphatidylglycerophosphate (PGP). Sixth, phosphatidylglycerophosphatase and protein-tyrosine phosphatase dephosphorylates PGP to form phosphatidylglycerol (PG). Last, cardiolipin synthase catalyzes the synthesis of cardiolipin by transferring a phosphatidyl group from a second CDP-diacylglycerol to PG. It requires a divalent metal cation cofactor. Newly synthesized cardiolipins undergo remodeling, a process carried out by the enzyme tafazzin. A mutated tafazzin gene disrupts this post-synthetic remodeling and causes Barth syndrome (BTHS), an X-linked human disease (PMID: 16973164). BTHS patients seem to lack acyl specificity and consequently, many potential cardiolipin species can exist (PMID: 16226238).

## Proteins
Phosphatidate cytidylyltransferase 2 (CDS2, O95674); Cardiolipin synthase (CRLS1, Q9UJA2); CDP-diacylglycerol--glycerol-3-phosphate 3-phosphatidyltransferase, mitochondrial (PGS1, Q32NB8); Glycerol-3-phosphate acyltransferase 1, mitochondrial (GPAM, Q9HCL2); Glycerol-3-phosphate dehydrogenase [NAD(+)], cytoplasmic (GPD1, P21695); Phosphatidylglycerophosphatase and protein-tyrosine phosphatase 1 (PTPMT1, Q8WUK0); 1-acyl-sn-glycerol-3-phosphate acyltransferase epsilon (AGPAT5, Q9NUQ2)

## Metabolites
(9Z,11Z)-Octadecadienoyl-CoA; CDP-DG(i-12:0/18:2(9Z,11Z)); CDP-DG(i-19:0/a-13:0); CL(i-12:0/18:2(9Z,11Z)/i-19:0/a-13:0); Coenzyme A; Cytidine monophosphate; Cytidine triphosphate; Dihydroxyacetone phosphate; Glycerol 3-phosphate; Hydrogen Ion; Isododecanoyl-CoA; LPA(i-12:0/0:0); NAD; NADH; PA(i-12:0/18:2(9Z,11Z)); PG(i-12:0/18:2(9Z,11Z)); PGP(i-12:0/18:2(9Z,11Z)); Phosphate; Pyrophosphate; Water

## Reactions
1. NADH + Dihydroxyacetone phosphate + Hydrogen Ion => NAD + Glycerol 3-phosphate; enzyme: Glycerol-3-phosphate dehydrogenase [NAD(+)], cytoplasmic (GPD1)
2. Isododecanoyl-CoA + Glycerol 3-phosphate => Coenzyme A + LPA(i-12:0/0:0); enzyme: Glycerol-3-phosphate acyltransferase 1, mitochondrial (GPAM)
3. LPA(i-12:0/0:0) + (9Z,11Z)-Octadecadienoyl-CoA => Coenzyme A + PA(i-12:0/18:2(9Z,11Z)); enzyme: 1-acyl-sn-glycerol-3-phosphate acyltransferase epsilon (AGPAT5)
4. Cytidine triphosphate + PA(i-12:0/18:2(9Z,11Z)) => CDP-DG(i-12:0/18:2(9Z,11Z)) + Pyrophosphate; enzyme: Phosphatidate cytidylyltransferase 2 (CDS2); EC 2.7.7.41
5. CDP-DG(i-12:0/18:2(9Z,11Z)) + Glycerol 3-phosphate => Cytidine monophosphate + PGP(i-12:0/18:2(9Z,11Z)); enzyme: CDP-diacylglycerol--glycerol-3-phosphate 3-phosphatidyltransferase, mitochondrial (PGS1); EC 2.7.8.5
6. PGP(i-12:0/18:2(9Z,11Z)) + Water => PG(i-12:0/18:2(9Z,11Z)) + Phosphate; enzyme: Phosphatidylglycerophosphatase and protein-tyrosine phosphatase 1 (PTPMT1)
7. CDP-DG(i-19:0/a-13:0) + PG(i-12:0/18:2(9Z,11Z)) => Cytidine monophosphate + CL(i-12:0/18:2(9Z,11Z)/i-19:0/a-13:0); enzyme: Cardiolipin synthase (CRLS1)

## Linked pathways
Glycolysis via Dihydroxyacetone phosphate

## References
PMID 16678169, PMID 21173190, PMID 22409430, PMID 18238778, PMID 16460752, PMID 24549054, PMID 7772607, PMID 14702039, PMID 17974005